Pathway: Metabolic pathways - Gordonia iterans (part 6 of 8)
KEGG pathway git01100
Organism: Gordonia iterans (Prokaryotes > Bacteria > Actinomycetota > Gordonia)
Genes are placed on KEGG's reference pathway by orthology. The organism may not use every step.

Further reactions
- L-Threonine <=> 2-Oxobutanoate. L-Threonine <=> 2-Oxobutanoate + Ammonia (R00996, EC 4.3.1.19). Catalysed by threonine dehydratase: C6V83_12600.
- S-Adenosyl-L-homocysteine <=> S-Ribosyl-L-homocysteine. S-Adenosyl-L-homocysteine + H2O <=> S-Ribosyl-L-homocysteine + Adenine (R00194, EC 3.2.2.9). Catalysed by adenosylhomocysteine nucleosidase: C6V83_15010.
- L-Serine <=> O-Acetyl-L-serine. L-Serine + Acetyl-CoA <=> O-Acetyl-L-serine + CoA (R00586, EC 2.3.1.30). Catalysed by serine O-acetyltransferase: cysE (C6V83_06565).
- Ammonia <=> L-Glutamine. ATP + L-Glutamate + Ammonia <=> ADP + Orthophosphate + L-Glutamine (R00253, EC 6.3.1.2). Catalysed by glutamine synthetase: glnA (C6V83_13115), glnA (C6V83_13175).
- (2R)-3-Sulfolactate <=> 3-Sulfopyruvate. (2R)-3-Sulfolactate + NAD+ <=> 3-Sulfopyruvate + NADH + H+ (R07136, EC 1.1.1.37). Catalysed by malate dehydrogenase: C6V83_11795.
- Propanoyl-CoA <=> Propenoyl-CoA. Propanoyl-CoA + Oxygen <=> Propenoyl-CoA + Hydrogen peroxide (R12356, EC 1.3.3.6). Catalysed by acyl-CoA oxidase: C6V83_10125.
- 3-Oxopropanoate <=> Acetyl-CoA. 3-Oxopropanoate + CoA + NAD+ <=> Acetyl-CoA + CO2 + NADH + H+ (R00705, EC 1.2.1.18, 1.2.1.27). Catalysed by malonate-semialdehyde dehydrogenase (acetylating) / methylmalonate-semialdehyde dehydrogenase: mmsA (C6V83_00600), mmsA (C6V83_07270).
- 3-Oxopropanoate <=> Acetyl-CoA. 3-Oxopropanoate + CoA + NADP+ <=> Acetyl-CoA + CO2 + NADPH + H+ (R00706, EC 1.2.1.18). Catalysed by malonate-semialdehyde dehydrogenase (acetylating) / methylmalonate-semialdehyde dehydrogenase: mmsA.
- O-Phospho-L-homoserine <=> L-Threonine. O-Phospho-L-homoserine + H2O <=> L-Threonine + Orthophosphate (R01466, EC 4.2.3.1). Catalysed by threonine synthase: C6V83_07600.
- N-Acylsphingosine <=> Sphingosine. N-Acylsphingosine + H2O <=> Fatty acid + Sphingosine (R01494, EC 3.5.1.23). Catalysed by neutral ceramidase: C6V83_09345.
- Ascorbate <=> L-Ascorbate 6-phosphate. Protein N(pi)-phospho-L-histidine + Ascorbate <=> Protein histidine + L-Ascorbate 6-phosphate (R07671, EC 2.7.1.194). Catalysed by ascorbate PTS system EIIA or EIIAB component: C6V83_03060; ascorbate PTS system EIIC component: C6V83_03065.
- L-Serine <=> Pyruvate. L-Serine <=> Pyruvate + Ammonia (R00220, EC 4.3.1.17, 4.3.1.19). Catalysed by L-serine dehydratase: C6V83_13705; threonine dehydratase: C6V83_12600.
- 3-Aminopropanal <=> beta-Alanine. 3-Aminopropanal + NAD+ + H2O <=> beta-Alanine + NADH + H+ (R00904, EC 1.2.1.3). Catalysed by aldehyde dehydrogenase (NAD+): C6V83_04085.
- 8-Amino-7-(carboxyamino)nonanoate <=> Dethiobiotin. 8-Amino-7-(carboxyamino)nonanoate + ATP <=> Dethiobiotin + ADP + Orthophosphate (R12934, EC 6.3.3.3). Catalysed by dethiobiotin synthetase: C6V83_12530.
- L-Glutamate + L-Cysteine <=> gamma-L-Glutamyl-L-cysteine. ATP + L-Glutamate + L-Cysteine <=> ADP + Orthophosphate + gamma-L-Glutamyl-L-cysteine (R00894, EC 6.3.2.2). Catalysed by glutamate---cysteine ligase / carboxylate-amine ligase: C6V83_17775.
- S-(Hercyn-2-yl)-L-cysteine S-oxide <=> Ergothioneine. S-(Hercyn-2-yl)-L-cysteine S-oxide + Reduced acceptor <=> Ergothioneine + Pyruvate + Ammonia + Acceptor (R11023, EC 4.4.1.36). Catalysed by hercynylcysteine S-oxide lyase: C6V83_01395.
- 1D-myo-Inositol 3-phosphate <=> myo-Inositol. 1D-myo-Inositol 3-phosphate + H2O <=> myo-Inositol + Orthophosphate (R01187, EC 3.1.3.25). Catalysed by myo-inositol-1(or 4)-monophosphatase: C6V83_09740, C6V83_12440.
- sn-Glycerol 3-phosphate <=> 1-Acyl-sn-glycerol 3-phosphate. sn-Glycerol 3-phosphate + Acyl-CoA <=> 1-Acyl-sn-glycerol 3-phosphate + CoA (R00851, EC 2.3.1.15). Catalysed by glycerol-3-phosphate O-acyltransferase: C6V83_08165.
- 1-Acyl-sn-glycerol 3-phosphate <=> Phosphatidate. Phosphatidate + CoA <=> 1-Acyl-sn-glycerol 3-phosphate + Acyl-CoA (R02241, EC 2.3.1.51). Catalysed by 1-acyl-sn-glycerol-3-phosphate acyltransferase: C6V83_12875.
- 1,2-Diacyl-sn-glycerol <=> Triacylglycerol. Triacylglycerol + CoA <=> 1,2-Diacyl-sn-glycerol + Acyl-CoA (R02251, EC 2.3.1.20). Catalysed by wax synthase / diacylglycerol O-acyltransferase: C6V83_03170, C6V83_04305, C6V83_04590, C6V83_08175, C6V83_15620; diacylglycerol O-acyltransferase / trehalose O-mycolyltransferase / mycolyltransferase Ag85: C6V83_02160.
- 2,5-Dioxopentanoate <=> 2-Oxoglutarate. 2,5-Dioxopentanoate + NADP+ + H2O <=> 2-Oxoglutarate + NADPH + H+ (R00264, EC 1.2.1.3). Catalysed by aldehyde dehydrogenase (NAD+): C6V83_04085.
- (S)-1-Pyrroline-5-carboxylate <=> L-Proline. L-Proline + NAD+ <=> (S)-1-Pyrroline-5-carboxylate + NADH + H+ (R01248, EC 1.5.1.2). Catalysed by pyrroline-5-carboxylate reductase: proC.
- delta-Carotene <=> alpha-Carotene (R06962, EC 5.5.1.19). Catalysed by lycopene beta-cyclase: C6V83_10590.
- 1-Acylglycerol <=> Glycerol. 1-Acylglycerol + H2O <=> Glycerol + Fatty acid (R01351, EC 3.1.1.23). Catalysed by acylglycerol lipase: C6V83_05955.
- L-Arogenate <=> L-Phenylalanine. L-Arogenate <=> L-Phenylalanine + H2O + CO2 (R00691, EC 4.2.1.51). Catalysed by prephenate dehydratase: C6V83_02000.
- Sphingosine 1-phosphate <=> Ethanolamine phosphate. Sphingosine 1-phosphate <=> Ethanolamine phosphate + Hexadecenal (R06516, EC 4.1.2.27). Catalysed by sphinganine-1-phosphate aldolase: C6V83_08190.
- D-Glucose 1-phosphate <=> D-Glucose 6-phosphate (R08639, EC 5.4.2.2). Catalysed by phosphoglucomutase: C6V83_15140.
- Hexadecanoic acid <=> Palmitoyl-CoA. ATP + Hexadecanoic acid + CoA <=> AMP + Palmitoyl-CoA + Diphosphate (R01280, EC 6.2.1.3). Catalysed by long-chain-fatty-acid---CoA ligase: C6V83_01690, C6V83_08060, C6V83_12905, C6V83_17635, C6V83_17650.
- Ubiquinone + NADH + H+ => Ubiquinol + NAD+. Ubiquinone + NADH + H+ + 4 H+ <=> Ubiquinol + NAD+ + 4 H+ (R11945, EC 7.1.1.2). Catalysed by NADH-quinone oxidoreductase subunit E: C6V83_08335; NADH-quinone oxidoreductase subunit F: C6V83_08330; NADH-quinone oxidoreductase subunit G: C6V83_08325; NADH-quinone oxidoreductase subunit H: C6V83_08320; NADH-quinone oxidoreductase subunit I: C6V83_08315; NADH-quinone oxidoreductase subunit J: C6V83_08310; NADH-quinone oxidoreductase subunit K: C6V83_08305; NADH-quinone oxidoreductase subunit L: C6V83_08300; NADH-quinone oxidoreductase subunit M: C6V83_08295; NADH-quinone oxidoreductase subunit N: C6V83_08290.
- D-Ribose 5-phosphate <=> 5-Phospho-alpha-D-ribose 1-diphosphate. ATP + D-Ribose 5-phosphate <=> AMP + 5-Phospho-alpha-D-ribose 1-diphosphate (R01049, EC 2.7.6.1). Catalysed by ribose-phosphate pyrophosphokinase: C6V83_05590.
- D-Ribose 5-phosphate + D-Glyceraldehyde 3-phosphate + L-Glutamine <=> Pyridoxal phosphate. D-Ribose 5-phosphate + D-Glyceraldehyde 3-phosphate + L-Glutamine <=> Pyridoxal phosphate + L-Glutamate + 3 H2O + Orthophosphate (R10089, EC 4.3.3.6). Catalysed by pyridoxal 5'-phosphate synthase pdxS subunit: C6V83_10010; pyridoxal 5'-phosphate synthase pdxT subunit: C6V83_10135.
- 2-Oxoadipate <=> Glutaryl-CoA. 2-Oxoadipate + CoA + NAD+ <=> Glutaryl-CoA + CO2 + NADH + H+ (R01933, EC 1.2.1.-). Catalysed by dihydrolipoyl dehydrogenase: lpdA.
- Malonyl-[acyl-carrier protein] + Hexadecanoyl-[acp] <=> 3-Oxostearoyl-[acp]. Hexadecanoyl-[acp] + Malonyl-[acyl-carrier protein] <=> 3-Oxostearoyl-[acp] + Acyl-carrier protein + CO2 (R07762, EC 2.3.1.-). Catalysed by fatty acid synthase, bacteria type: C6V83_08095.
- 3-Oxostearoyl-[acp] <=> (3R)-3-Hydroxyoctadecanoyl-[acyl-carrier protein]. 3-Oxostearoyl-[acp] + NADPH + H+ <=> (3R)-3-Hydroxyoctadecanoyl-[acyl-carrier protein] + NADP+ (R07763, EC 1.1.1.100, 2.3.1.-). Catalysed by 3-oxoacyl-[acyl-carrier protein] reductase: C6V83_00390, C6V83_01030, C6V83_05600; fatty acid synthase, bacteria type: C6V83_08095.
- (3R)-3-Hydroxyoctadecanoyl-[acyl-carrier protein] <=> (2E)-Octadecenoyl-[acp]. (3R)-3-Hydroxyoctadecanoyl-[acyl-carrier protein] <=> (2E)-Octadecenoyl-[acp] + H2O (R07764, EC 2.3.1.-). Catalysed by fatty acid synthase, bacteria type: C6V83_08095.
- (2E)-Octadecenoyl-[acp] <=> Octadecanoyl-[acyl-carrier protein]. (2E)-Octadecenoyl-[acp] + NADH + H+ <=> Octadecanoyl-[acyl-carrier protein] + NAD+ (R07765, EC 2.3.1.-). Catalysed by fatty acid synthase, bacteria type: C6V83_08095.
- Retinol <=> Retinal. Retinol + NAD+ <=> Retinal + NADH + H+ (R02124, EC 1.1.1.1). Catalysed by S-(hydroxymethyl)glutathione dehydrogenase / alcohol dehydrogenase: C6V83_13425; alcohol dehydrogenase, propanol-preferring: C6V83_01160.
- CoA <=> Acyl-carrier protein. CoA + Apo-[acyl-carrier protein] <=> Adenosine 3',5'-bisphosphate + Acyl-carrier protein (R01625, EC 2.7.8.7). Catalysed by holo-[acyl-carrier protein] synthase: C6V83_08100; enterobactin synthetase component D / holo-[acyl-carrier protein] synthase: C6V83_09295.
- Acyl-carrier protein <=> Pantetheine 4'-phosphate. Acyl-carrier protein + H2O <=> Pantetheine 4'-phosphate + Apo-[acyl-carrier protein] (R01623, EC 3.1.4.14). Catalysed by [acyl-carrier-protein] phosphodiesterase: C6V83_09290.
- Pantetheine 4'-phosphate <=> Dephospho-CoA. Dephospho-CoA + H2O <=> Pantetheine 4'-phosphate + AMP (R03036, EC 3.6.1.9). Catalysed by nucleoside triphosphate diphosphatase: C6V83_05720.
- Hexadecanoyl-[acp] <=> Hexadecenoyl-[acyl-carrier protein]. Hexadecanoyl-[acp] + 2 Reduced ferredoxin + Oxygen + 2 H+ <=> Hexadecenoyl-[acyl-carrier protein] + 2 Oxidized ferredoxin + 2 H2O (R08161, EC 1.14.19.2). Catalysed by acyl-[acyl-carrier protein] desaturase: C6V83_04580, C6V83_09200.
- Hexadecanoyl-[acp] <=> Palmitoyl-CoA. Hexadecanoyl-[acp] + CoA <=> Palmitoyl-CoA + Acyl-carrier protein (R10700, EC 2.3.1.-). Catalysed by fatty acid synthase, bacteria type: C6V83_08095.
- Acetoacetyl-CoA <=> (S)-3-Hydroxybutanoyl-CoA. (S)-3-Hydroxybutanoyl-CoA + NADP+ <=> Acetoacetyl-CoA + NADPH + H+ (R01976, EC 1.1.1.157). Catalysed by 3-hydroxybutyryl-CoA dehydrogenase: C6V83_15165, C6V83_16950, C6V83_17490.
- (S)-3-Hydroxybutanoyl-CoA <=> (R)-3-Hydroxybutanoyl-CoA (R03276, EC 5.1.2.3). Catalysed by 3-hydroxyacyl-CoA dehydrogenase / enoyl-CoA hydratase / 3-hydroxybutyryl-CoA epimerase: C6V83_00735.
- (R)-3-Hydroxybutanoyl-CoA <=> Poly-beta-hydroxybutyrate. n (R)-3-Hydroxybutanoyl-CoA <=> Poly-beta-hydroxybutyrate + n CoA (R04254, EC 2.3.1.304). Catalysed by poly[(R)-3-hydroxyalkanoate] polymerase subunit PhaC: C6V83_10335.
- Propanoyl-CoA <=> Propanoyl phosphate. Propanoyl-CoA + Orthophosphate <=> Propanoyl phosphate + CoA (R00921, EC 2.3.1.8). Catalysed by phosphate acetyltransferase: C6V83_00305.
- Propanoyl-CoA <=> 2-Methylacetoacetyl-CoA. Propanoyl-CoA + Acetyl-CoA <=> CoA + 2-Methylacetoacetyl-CoA (R00927, EC 2.3.1.16). Catalysed by acetyl-CoA acyltransferase: C6V83_03825, C6V83_03925, C6V83_08520.
- L-Glutamate <=> L-Glutamine. L-Glutamine + H2O <=> L-Glutamate + Ammonia (R00256, EC 3.5.1.2, 6.3.5.5). Catalysed by glutaminase: C6V83_15090; carbamoyl-phosphate synthase large subunit: carB; carbamoyl-phosphate synthase small subunit: C6V83_10320; phosphoribosylformylglycinamidine synthase subunit PurQ / glutaminase: C6V83_04120.
- L-Glutamate <=> D-Glutamate (R00260, EC 5.1.1.3). Catalysed by glutamate racemase: C6V83_07925.
- 2-Oxoglutarate <=> L-Glutamate. 2 L-Glutamate + NADP+ <=> L-Glutamine + 2-Oxoglutarate + NADPH + H+ (R00114, EC 1.4.1.13). Catalysed by glutamate synthase (NADPH) large chain: C6V83_01815, C6V83_07630; glutamate synthase (NADPH) small chain: gltD.
- L-Glutamate <=> (S)-1-Pyrroline-5-carboxylate. (S)-1-Pyrroline-5-carboxylate + NAD+ + 2 H2O <=> L-Glutamate + NADH + H+ (R00707, EC 1.2.1.88). Catalysed by RHH-type transcriptional regulator, proline utilization regulon repressor / proline dehydrogenase / delta 1-pyrroline-5-carboxylate dehydrogenase: C6V83_14195.
- 2-Oxoglutarate <=> L-Glutamate. L-Glutamate + NAD+ + H2O <=> 2-Oxoglutarate + Ammonia + NADH + H+ (R00243, EC 1.4.1.2). Catalysed by glutamate dehydrogenase: C6V83_08590, C6V83_14190.
- L-erythro-4-Hydroxyglutamate <=> L-1-Pyrroline-3-hydroxy-5-carboxylate. L-1-Pyrroline-3-hydroxy-5-carboxylate + NAD+ + 2 H2O <=> L-erythro-4-Hydroxyglutamate + NADH + H+ (R04444, EC 1.2.1.88). Catalysed by RHH-type transcriptional regulator, proline utilization regulon repressor / proline dehydrogenase / delta 1-pyrroline-5-carboxylate dehydrogenase: C6V83_14195.
- L-erythro-4-Hydroxyglutamate <=> L-1-Pyrroline-3-hydroxy-5-carboxylate. L-1-Pyrroline-3-hydroxy-5-carboxylate + NADP+ + 2 H2O <=> L-erythro-4-Hydroxyglutamate + NADPH + H+ (R04445, EC 1.2.1.88). Catalysed by RHH-type transcriptional regulator, proline utilization regulon repressor / proline dehydrogenase / delta 1-pyrroline-5-carboxylate dehydrogenase: C6V83_14195.
- L-erythro-4-Hydroxyglutamate <=> L-4-Hydroxyglutamate semialdehyde. L-erythro-4-Hydroxyglutamate + NADH + H+ <=> L-4-Hydroxyglutamate semialdehyde + NAD+ + H2O (R05051, EC 1.2.1.88). Catalysed by RHH-type transcriptional regulator, proline utilization regulon repressor / proline dehydrogenase / delta 1-pyrroline-5-carboxylate dehydrogenase: C6V83_14195.
- Glyoxylate <=> Glycolate. Glycolate + Acceptor <=> Glyoxylate + Reduced acceptor (R00476, EC 1.1.99.14). Catalysed by glycolate dehydrogenase FAD-linked subunit: C6V83_03080.
- Pyridoxine <=> Pyridoxine phosphate. ATP + Pyridoxine <=> ADP + Pyridoxine phosphate (R01909, EC 2.7.1.35). Catalysed by pyridoxine kinase: thiD (C6V83_11860).
- (S)-Lactate <=> Acetate. (S)-Lactate + Oxygen <=> Acetate + CO2 + H2O (R00319, EC 1.13.12.4). Catalysed by lactate 2-monooxygenase: C6V83_00820.
- Acetate <=> Acetyl adenylate. ATP + Acetate <=> Diphosphate + Acetyl adenylate (R00316, EC 6.2.1.1). Catalysed by acetyl-CoA synthetase: acs, C6V83_07290.
- Acetyl adenylate <=> Acetyl-CoA. Acetyl adenylate + CoA <=> AMP + Acetyl-CoA (R00236, EC 6.2.1.1). Catalysed by acetyl-CoA synthetase: acs, C6V83_07290.
- Acetaldehyde <=> Acetate. Acetaldehyde + NAD+ + H2O <=> Acetate + NADH + H+ (R00710, EC 1.2.1.3). Catalysed by aldehyde dehydrogenase (NAD+): C6V83_04085.
- Acetaldehyde <=> Acetate. Acetaldehyde + NADP+ + H2O <=> Acetate + NADPH + H+ (R00711, EC 1.2.1.-). Catalysed by aldehyde dehydrogenase: C6V83_02395.
- Acetyl phosphate <=> Acetate. Acetyl phosphate + H2O <=> Acetate + Orthophosphate (R00317, EC 3.6.1.7). Catalysed by acylphosphatase: C6V83_08870.
- Pyruvate <=> Acetyl-CoA. Pyruvate + CoA + NAD+ <=> Acetyl-CoA + CO2 + NADH + H+ (R00209, EC 1.2.1.104). Catalysed by pyruvate dehydrogenase E1 component: aceE (C6V83_13375); dihydrolipoyl dehydrogenase: lpdA; pyruvate dehydrogenase E2 component (dihydrolipoyllysine-residue acetyltransferase): sucB (C6V83_13035).
- Pyruvate <=> (S)-Lactate. (S)-Lactate + NAD+ <=> Pyruvate + NADH + H+ (R00703, EC 1.1.1.27). Catalysed by L-lactate dehydrogenase: C6V83_16685.
- Pyruvate <=> L-Cysteine. L-Cysteine + H2O <=> Hydrogen sulfide + Pyruvate + Ammonia (R00782, EC 4.4.1.13, 4.4.1.28). Catalysed by cysteine-S-conjugate beta-lyase: C6V83_00370; L-cysteine desulfidase: C6V83_05200.
- L-Cystine <=> Thiocysteine. L-Cystine + H2O <=> Pyruvate + Ammonia + Thiocysteine (R02408, EC 4.4.1.13). Catalysed by cysteine-S-conjugate beta-lyase: C6V83_00370.
- D-Alanine <=> D-Alanyl-D-alanine. ATP + 2 D-Alanine <=> ADP + Orthophosphate + D-Alanyl-D-alanine (R01150, EC 6.3.2.4). Catalysed by D-alanine-D-alanine ligase: C6V83_02525.
- Pyruvate <=> Mercaptopyruvate. Mercaptopyruvate + Thioredoxin <=> Hydrogen sulfide + Pyruvate + Thioredoxin disulfide (R03105, EC 2.8.1.2). Catalysed by thiosulfate/3-mercaptopyruvate sulfurtransferase: C6V83_03305, C6V83_04525, C6V83_07150.
- L-Cysteine + [Enzyme]-cysteine <=> [Enzyme]-S-sulfanylcysteine. [Enzyme]-cysteine + L-Cysteine <=> [Enzyme]-S-sulfanylcysteine + L-Alanine (R07460, EC 2.8.1.7). Catalysed by cysteine desulfurase: C6V83_14410.
- 3-Sulfino-L-alanine <=> Hypotaurine. 3-Sulfino-L-alanine <=> Hypotaurine + CO2 (R02466, EC 4.1.1.15). Catalysed by glutamate decarboxylase: C6V83_17850.
- Taurine <=> L-Cysteate. L-Cysteate <=> Taurine + CO2 (R01682, EC 4.1.1.15). Catalysed by glutamate decarboxylase: C6V83_17850.
- Phosphoenolpyruvate <=> Pyruvate. Nucleoside triphosphate + Pyruvate <=> NDP + Phosphoenolpyruvate (R02320, EC 2.7.1.40). Catalysed by pyruvate kinase: pyk.
- Phosphoenolpyruvate <=> Enolpyruvoyl-2-diphospho-5'-guanosine. Phosphoenolpyruvate + GTP <=> Enolpyruvoyl-2-diphospho-5'-guanosine + Diphosphate (R12646, EC 2.7.7.105). Catalysed by 2-phospho-L-lactate/phosphoenolpyruvate guanylyltransferase: cofC.
- Enolpyruvoyl-2-diphospho-5'-guanosine <=> Dehydro coenzyme F420-0. Enolpyruvoyl-2-diphospho-5'-guanosine + 7,8-Didemethyl-8-hydroxy-5-deazariboflavin <=> GMP + Dehydro coenzyme F420-0 (R12648, EC 2.7.8.28). Catalysed by LPPG:FO 2-phospho-L-lactate transferase: C6V83_14655.
- Dehydro coenzyme F420-0 <=> Coenzyme F420-0. Coenzyme F420-0 + FMN <=> Dehydro coenzyme F420-0 + Reduced FMN (R12720, EC 1.3.8.17). Catalysed by dehydro coenzyme F420 reductase / coenzyme F420-0:L-glutamate ligase / coenzyme F420-1:gamma-L-glutamate ligase: C6V83_14660.
- Oxaloacetate <=> L-Aspartate. L-Aspartate + H2O + Oxygen <=> Oxaloacetate + Ammonia + Hydrogen peroxide (R00357, EC 1.4.3.16). Catalysed by L-aspartate oxidase: nadB.
- 2-Oxoglutarate <=> Succinyl-CoA. 2-Oxoglutarate + CoA + NAD+ <=> Succinyl-CoA + CO2 + NADH + H+ (R08549, EC 1.2.1.105). Catalysed by dihydrolipoyl dehydrogenase: lpdA; multifunctional 2-oxoglutarate metabolism enzyme: kgd.
- D-Glutamate <=> D-Glutamine. D-Glutamine + H2O <=> D-Glutamate + Ammonia (R01579, EC 3.5.1.2). Catalysed by glutaminase: C6V83_15090; phosphoribosylformylglycinamidine synthase subunit PurQ / glutaminase: C6V83_04120.
- (3S)-Citramalyl-CoA <=> (S)-2-Methylmalate. Succinyl-CoA + (S)-2-Methylmalate <=> Succinate + (3S)-Citramalyl-CoA (R03154, EC 2.8.3.22). Catalysed by itaconate CoA-transferase: C6V83_01015.
- 2-Methylpropanoyl-CoA <=> 2-Methylprop-2-enoyl-CoA. 2-Methylpropanoyl-CoA + Acceptor <=> 2-Methylprop-2-enoyl-CoA + Reduced acceptor (R02661, EC 1.3.8.5, 1.3.8.7). Catalysed by acyl-CoA dehydrogenase: C6V83_00180, C6V83_00780, C6V83_01335, C6V83_08800, C6V83_15255, C6V83_16410; short-chain 2-methylacyl-CoA dehydrogenase: C6V83_05035.
- 2-Methylprop-2-enoyl-CoA <=> (S)-3-Hydroxyisobutyryl-CoA. 2-Methylprop-2-enoyl-CoA + H2O <=> (S)-3-Hydroxyisobutyryl-CoA (R04224, EC 4.2.1.17). Catalysed by enoyl-CoA hydratase: C6V83_07265, C6V83_14485; 3-hydroxyacyl-CoA dehydrogenase / enoyl-CoA hydratase / 3-hydroxybutyryl-CoA epimerase: C6V83_00735.
- (S)-3-Hydroxyisobutyrate <=> (S)-Methylmalonate semialdehyde. (S)-3-Hydroxyisobutyrate + NAD+ <=> (S)-Methylmalonate semialdehyde + NADH + H+ (R05066, EC 1.1.1.31). Catalysed by 3-hydroxyisobutyrate dehydrogenase: mmsB (C6V83_07280).
- (S)-Methylmalonate semialdehyde <=> Propanoyl-CoA. (S)-Methylmalonate semialdehyde + CoA + NAD+ <=> Propanoyl-CoA + CO2 + NADH + H+ (R00935, EC 1.2.1.27). Catalysed by malonate-semialdehyde dehydrogenase (acetylating) / methylmalonate-semialdehyde dehydrogenase: mmsA.
- (S)-Methylmalonate semialdehyde <=> Methylmalonate. (S)-Methylmalonate semialdehyde + NAD+ + H2O <=> Methylmalonate + NADH + H+ (R03869, EC 1.2.1.3). Catalysed by aldehyde dehydrogenase (NAD+): C6V83_04085.
- 2-Phenylacetamide <=> Phenylacetic acid. 2-Phenylacetamide + H2O <=> Phenylacetic acid + Ammonia (R02540, EC 3.5.1.4). Catalysed by amidase: C6V83_09350, C6V83_17705.
- Phenylacetic acid <=> Phenylacetaldehyde. Phenylacetaldehyde + NAD+ + H2O <=> Phenylacetic acid + NADH + H+ (R02536, EC 1.2.1.39). Catalysed by phenylacetaldehyde dehydrogenase: C6V83_16360.
- L-Phenylalanine <=> 2-Phenylacetamide. L-Phenylalanine + Oxygen <=> 2-Phenylacetamide + CO2 (R00698, EC 1.11.1.21). Catalysed by catalase-peroxidase: katG (C6V83_11240).
- 4-Hydroxyphenylacetaldehyde <=> 4-Hydroxyphenylacetate. 4-Hydroxyphenylacetaldehyde + NAD+ + H2O <=> 4-Hydroxyphenylacetate + NADH + H+ (R02695, EC 1.2.1.39). Catalysed by phenylacetaldehyde dehydrogenase: C6V83_16360.
- 4-Hydroxyphenylacetate <=> 3,4-Dihydroxyphenylacetate. 4-Hydroxyphenylacetate + Oxygen + NADH + H+ <=> 3,4-Dihydroxyphenylacetate + NAD+ + H2O (R02698, EC 1.14.14.9). Catalysed by 4-hydroxyphenylacetate 3-monooxygenase: C6V83_13720.
- Mandelonitrile <=> Prunasin. Prunasin + H2O <=> Mandelonitrile + D-Glucose (R02558, EC 3.2.1.21). Catalysed by beta-glucosidase: C6V83_03075, C6V83_05545.
- Prunasin <=> Amygdalin. Prunasin + D-Glucose <=> Amygdalin + H2O (R02985, EC 3.2.1.21). Catalysed by beta-glucosidase: C6V83_03075, C6V83_05545.
- Quercetin <=> Isoquercitrin. Isoquercitrin + H2O <=> Quercetin + beta-D-Glucose (R13065, EC 3.2.1.21). Catalysed by beta-glucosidase: C6V83_03075, C6V83_05545.
- 4-Coumaryl alcohol <=> p-Hydroxyphenyl lignin (R04007, EC 1.11.1.21). Catalysed by catalase-peroxidase: katG.
- Coniferyl alcohol <=> Guaiacyl lignin (R02596, EC 1.11.1.21). Catalysed by catalase-peroxidase: katG.
- Sinapyl alcohol <=> Syringyl lignin (R03919, EC 1.11.1.21). Catalysed by catalase-peroxidase: katG.
- Itaconate <=> Itaconyl-CoA. ATP + Itaconate + CoA <=> ADP + Orthophosphate + Itaconyl-CoA (R02404, EC 6.2.1.5). Catalysed by succinyl-CoA synthetase alpha subunit: C6V83_04995; succinyl-CoA synthetase beta subunit: C6V83_04990.
- Itaconate <=> Itaconyl-CoA. Succinyl-CoA + Itaconate <=> Succinate + Itaconyl-CoA (R02407, EC 2.8.3.-). Catalysed by itaconate CoA-transferase: C6V83_01015.
- 2-Deoxy-5-keto-D-gluconic acid 6-phosphate <=> 2-Deoxy-5-keto-D-gluconic acid. 2-Deoxy-5-keto-D-gluconic acid + ATP <=> 2-Deoxy-5-keto-D-gluconic acid 6-phosphate + ADP (R05661, EC 2.7.1.92). Catalysed by 5-dehydro-2-deoxygluconokinase: iolC (C6V83_00610).
- D-Fructose 6-phosphate <=> D-Fructose 1,6-bisphosphate. Diphosphate + D-Fructose 6-phosphate <=> Orthophosphate + D-Fructose 1,6-bisphosphate (R00764, EC 2.7.1.90). Catalysed by ATP-dependent phosphofructokinase / diphosphate-dependent phosphofructokinase: C6V83_14330.
- GTP <=> GMP. GTP + H2O <=> GMP + Diphosphate (R00426, EC 3.6.1.9). Catalysed by nucleoside triphosphate diphosphatase: C6V83_05720.
- GTP <=> Guanosine 3'-diphosphate 5'-triphosphate. ATP + GTP <=> AMP + Guanosine 3'-diphosphate 5'-triphosphate (R00429, EC 2.7.6.5). Catalysed by GTP diphosphokinase / guanosine-3',5'-bis(diphosphate) 3'-diphosphatase: C6V83_10185.
- Guanosine 3'-diphosphate 5'-triphosphate <=> Guanosine 3',5'-bis(diphosphate). Guanosine 3'-diphosphate 5'-triphosphate + H2O <=> Guanosine 3',5'-bis(diphosphate) + Orthophosphate (R03409, EC 3.6.1.11, 3.6.1.40). Catalysed by exopolyphosphatase / guanosine-5'-triphosphate,3'-diphosphate pyrophosphatase: C6V83_05840, C6V83_17085.
- Guanosine 3',5'-bis(diphosphate) <=> GDP. Guanosine 3',5'-bis(diphosphate) + H2O <=> GDP + Diphosphate (R00336, EC 3.1.7.2). Catalysed by GTP diphosphokinase / guanosine-3',5'-bis(diphosphate) 3'-diphosphatase: C6V83_10185.
- GDP <=> GTP. GTP + Pyruvate <=> GDP + Phosphoenolpyruvate (R00430, EC 2.7.1.40). Catalysed by pyruvate kinase: pyk.
- GTP <=> 3',5'-Cyclic GMP. GTP <=> 3',5'-Cyclic GMP + Diphosphate (R00434, EC 4.6.1.1). Catalysed by adenylate cyclase: C6V83_00220, C6V83_00750, C6V83_04675, C6V83_11270.
- Guanine <=> GMP. GMP + Diphosphate <=> Guanine + 5-Phospho-alpha-D-ribose 1-diphosphate (R01229, EC 2.4.2.8). Catalysed by hypoxanthine phosphoribosyltransferase: hpt (C6V83_03675).
- Xanthine <=> Xanthosine 5'-phosphate. Xanthosine 5'-phosphate + Diphosphate <=> Xanthine + 5-Phospho-alpha-D-ribose 1-diphosphate (R02142, EC 2.4.2.8). Catalysed by hypoxanthine phosphoribosyltransferase: hpt.
- Xanthosine 5'-phosphate <=> Xanthosine. Xanthosine 5'-phosphate + H2O <=> Xanthosine + Orthophosphate (R02719, EC 3.1.3.5). Catalysed by 5'-nucleotidase: C6V83_17865.
- Xanthosine <=> Xanthine. Xanthosine + Orthophosphate <=> Xanthine + alpha-D-Ribose 1-phosphate (R02297, EC 2.4.2.1). Catalysed by purine-nucleoside phosphorylase: C6V83_06970.
- dGTP <=> dGMP. dGTP + H2O <=> dGMP + Diphosphate (R01855, EC 3.6.1.-). Catalysed by XTP/dITP diphosphohydrolase: rdgB (C6V83_07955).
- dGTP <=> Deoxyguanosine. dGTP + H2O <=> Deoxyguanosine + Triphosphate (R01856, EC 3.1.5.1). Catalysed by dGTPase: C6V83_13650.
- Deoxyguanosine <=> dGMP. dGMP + H2O <=> Deoxyguanosine + Orthophosphate (R01968, EC 3.1.3.5). Catalysed by 5'-nucleotidase: C6V83_17865.
- Deoxyguanosine <=> Guanine. Deoxyguanosine + Orthophosphate <=> Guanine + 2-Deoxy-D-ribose 1-phosphate (R01969, EC 2.4.2.1). Catalysed by purine-nucleoside phosphorylase: C6V83_06970.
- Dihydrofolate <=> Folate. Dihydrofolate + NAD+ <=> Folate + NADH + H+ (R02235, EC 1.5.1.3). Catalysed by dihydrofolate reductase: C6V83_09405.
- Folate <=> Tetrahydrofolate. Tetrahydrofolate + 2 NAD+ <=> Folate + 2 NADH + 2 H+ (R00937, EC 1.5.1.3). Catalysed by dihydrofolate reductase: C6V83_09405.
- Tetrahydrofolate <=> 10-Formyltetrahydrofolate. 10-Formyltetrahydrofolate + H2O <=> Formate + Tetrahydrofolate (R00944, EC 3.5.1.10). Catalysed by formyltetrahydrofolate deformylase: purU (C6V83_17425).
- Folinic acid <=> 5,10-Methenyltetrahydrofolate. ATP + Folinic acid + H+ <=> ADP + Orthophosphate + 5,10-Methenyltetrahydrofolate (R02301, EC 6.3.3.2). Catalysed by 5-formyltetrahydrofolate cyclo-ligase: C6V83_05235.
- Tetrahydrofolate <=> 10-Formyltetrahydrofolate. L-Methionyl-tRNA + 10-Formyltetrahydrofolate <=> Tetrahydrofolate + N-Formylmethionyl-tRNA (R03940, EC 2.1.2.9). Catalysed by methionyl-tRNA formyltransferase: C6V83_10370.
- Tetrahydrofolate <=> 5,10-Methenyltetrahydrofolate. 5'-Phosphoribosylglycinamide + 5,10-Methenyltetrahydrofolate + H2O <=> 5'-Phosphoribosyl-N-formylglycinamide + Tetrahydrofolate (R04326, EC 2.1.2.2). Catalysed by phosphoribosylglycinamide formyltransferase 1: C6V83_05075.
- Folate <=> Tetrahydrofolate. Tetrahydrofolate + 2 NADP+ <=> Folate + 2 NADPH + 2 H+ (R00940, EC 1.5.1.3). Catalysed by dihydrofolate reductase: C6V83_09405.
- Dihydrofolate <=> Folate. Dihydrofolate + NADP+ <=> Folate + NADPH + H+ (R02236, EC 1.5.1.3). Catalysed by dihydrofolate reductase: C6V83_09405.
- L-Methionine <=> Methanethiol. O-Acetyl-L-homoserine + Methanethiol <=> L-Methionine + Acetate (R00651, EC 2.5.1.49). Catalysed by O-acetylhomoserine (thiol)-lyase: C6V83_06855.
- Thiosulfate <=> Sulfite. Thiosulfate + Cyanide ion <=> Sulfite + Thiocyanate (R01931, EC 2.8.1.1). Catalysed by thiosulfate/3-mercaptopyruvate sulfurtransferase: C6V83_03305, C6V83_04525, C6V83_07150.
- Adenylyl sulfate <=> P1,P4-Bis(5'-adenosyl)tetraphosphate. Adenylyl sulfate + ATP <=> Sulfate + P1,P4-Bis(5'-adenosyl)tetraphosphate (R01618, EC 2.7.7.53). Catalysed by ATP adenylyltransferase: C6V83_09985.
- AMP <=> Adenosine. ATP + Adenosine <=> ADP + AMP (R00185, EC 2.7.1.20). Catalysed by adenosine kinase: C6V83_12990.
- Adenosine <=> Adenine. Adenosine + Orthophosphate <=> Adenine + alpha-D-Ribose 1-phosphate (R01561, EC 2.4.2.1). Catalysed by purine-nucleoside phosphorylase: C6V83_06970; purine-nucleoside/S-methyl-5'-thioadenosine phosphorylase / adenosine deaminase: pgeF.
- AMP <=> Adenine. AMP + Diphosphate <=> Adenine + 5-Phospho-alpha-D-ribose 1-diphosphate (R00190, EC 2.4.2.7). Catalysed by adenine phosphoribosyltransferase: C6V83_10180.
- P1,P4-Bis(5'-adenosyl)tetraphosphate <=> ADP. ADP + ATP <=> Orthophosphate + P1,P4-Bis(5'-adenosyl)tetraphosphate (R00126, EC 2.7.7.53). Catalysed by ATP adenylyltransferase: C6V83_09985.
- ATP <=> AMP. ATP + H2O <=> AMP + Diphosphate (R00087, EC 3.6.1.9). Catalysed by nucleoside triphosphate diphosphatase: C6V83_05720.
